One subsystem of GCF_009874145.1 (pascalaldo/bigg_models_data), a genome-scale metabolic model of an organism or community that the file does not name: 3 reactions and 2 genes.
The model file names no subsystems; reactions are grouped by the subsystem or pathway that their identifiers have in BiGG, VMH, KEGG or MetaCyc, so a group may be only a fragment of its pathway.

- L-Serine -> 2-aminoprop-2-enoate + H2O + H+ in the cytosol. SERDA, encoded by CLOINNGCF_009874145_01050.
- 2-aminoprop-2-enoate + H2O + H+ -> Ammonium + Pyruvate in the cytosol. APDH, no gene assigned.
- L-Serine <-> D-Serine in the cytosol. Serine racemase (EC 5.1.1.10, 5.1.1.18), encoded by CLOINNGCF_009874145_07185. Rhea 10980, 10981; KEGG R00589; MetaNetX MNXR104348.

Subsystem: Glycine, serine and threonine metabolism